Naphthalene degradation in Verrucosispora maris (strain AB-18-032)
Subsystem of Path2Models BMID000000140965, a genome-scale metabolic model of Verrucosispora maris (strain AB-18-032). It holds 2 reactions and 1 gene.
The model assigns no subsystems; reactions are grouped by the KEGG pathway of their KEGG reaction, so a group may be only a fragment of its pathway. Arrows are two-way because the pipeline did not curate directions.

1. 1-hydroxymethylnaphthalene:NAD+ oxidoreductase, EC 1.1.1.1
   H(+) + NADH(2-) + 1-naphthaldehyde <-> (1-naphthyl)methanol + NAD(+)  (intracellular)
   Genes: VAB18032_13675
   KEGG R06917

2. (2-naphthyl)methanol:NAD+ oxidoreductase, EC 1.1.1.1, 1.1.1.90
   H(+) + NADH(2-) + 2-naphthaldehyde <-> (2-naphthyl)methanol + NAD(+)  (intracellular)
   Genes: VAB18032_13675
   KEGG R06927